Carbapenem biosynthesis - Mycobacterium tuberculosis UT205
KEGG pathway mtd00332
Organism: Mycobacterium tuberculosis UT205 (Prokaryotes > Bacteria > Actinomycetota > Mycobacterium)
Derived from the reference map by orthology, which does not show that the pathway is active here.
Class: Metabolism > Biosynthesis of other secondary metabolites

## Reactions
  L-Glutamate => L-Glutamyl 5-phosphate. ATP + L-Glutamate <=> ADP + L-Glutamyl 5-phosphate (R00239, EC 2.7.2.11). Catalysed by glutamate 5-kinase: proB (UDA_2439c).
  L-Glutamyl 5-phosphate => L-Glutamate 5-semialdehyde. L-Glutamate 5-semialdehyde + Orthophosphate + NADP+ <=> L-Glutamyl 5-phosphate + NADPH + H+ (R03313, EC 1.2.1.41). Catalysed by glutamate-5-semialdehyde dehydrogenase: proA (UDA_2427c).
